fatty acid beta-oxidation I in an organism or community that the file does not name
Subsystem of Generated from BioCyc Pathway/Genome Database (djinnome/ecol316435-wgscyc), a genome-scale metabolic model of an organism or community that the file does not name. It holds 8 reactions.
The model file names no subsystems; reactions are grouped by the subsystem or pathway that their identifiers have in BiGG, VMH, KEGG or MetaCyc, so a group may be only a fragment of its pathway.

reaction | equation | compartment | EC | gene rule | PMID
acyl CoA dehydrogenase | a short-chain 2,3,4-saturated fatty acyl CoA: + an oxidized electron-transfer flavoprotein: ⇌ a short-chain trans-2,3-dehydroacyl-CoA: + a reduced electron-transfer flavoprotein: | CCO-CYTOSOL | - | - | -
3-hydroxybutyryl-CoA epimerase | a (3R)-3-hydroxyacyl-CoA: → a (3S)-3-hydroxyacyl-CoA: | CCO-CYTOSOL | - | - | -
(S)-3-hydroxyacyl-CoA:NAD+ oxidoreductase | a (3S)-3-hydroxyacyl-CoA: + NAD+: C21H26N7O14P2 → a 3-oxoacyl-CoA: + NADH: C21H27N7O14P2 + H+: H | CCO-CYTOSOL | - | - | -
acyl CoA dehydrogenase | a 2,3,4-saturated fatty acyl CoA: + an oxidized electron-transfer flavoprotein: + H+: H → a trans-2-enoyl-CoA: + a reduced electron-transfer flavoprotein: | CCO-CYTOSOL | - | - | -
(3S)-3-hydroxyacyl-CoA hydro-lyase | a trans-2-enoyl-CoA: + H2O: H2O → a (3S)-3-hydroxyacyl-CoA: | CCO-CYTOSOL | - | - | -
2-methylacetoacetyl-CoA thiolase [misleading] | a 3-oxoacyl-CoA: + coenzyme A: C21H32N7O16P3S → a 2,3,4-saturated fatty acyl CoA: + acetyl-CoA: C23H34N7O17P3S | CCO-CYTOSOL | - | - | -
2,3,4-saturated fatty acyl-CoA synthetase | a 2,3,4-saturated fatty acid: + coenzyme A: C21H32N7O16P3S + ATP: C10H12N5O13P3 → a 2,3,4-saturated fatty acyl CoA: + diphosphate: HO7P2 + AMP: C10H12N5O7P | CCO-CYTOSOL | - | - | -
Acetylene-allene isomerase | a cis-3-enoyl-CoA: → a trans-2-enoyl-CoA: | CCO-CYTOSOL | - | - | -